L_lactis_fbc_delGLNS (behzadk/ParaGEM): Pyruvate metabolism
Organism: an organism or community that the file does not name
12 reactions and 8 genes.
The model file names no subsystems; reactions are grouped by the subsystem or pathway that their identifiers have in BiGG, VMH, KEGG or MetaCyc, so a group may be only a fragment of its pathway.

1. Acetate kinase (ACKr), EC 2.7.2.15
   Acetate + ATP <-> Acetyl phosphate + ADP  (cytosol)
   Genes: AAK06110_1 or AAK06111_1

2. Phosphotransacetylase (PTAr), EC 2.3.1.8
   Acetyl-CoA + Phosphate <-> Acetyl phosphate + CoA  (cytosol)
   Genes: AAK05757_1

3. Lactate racemase (LacR), EC 5.1.2.1
   L-Lactate <-> D-Lactate  (cytosol)

4. D-lactate dehydrogenase (LDH_D), EC 1.1.1.28
   D-Lactate + NAD+ <-> H+ + NADH + Pyruvate  (cytosol)

5. Pyruvate formate lyase (PFL), EC 2.3.1.54
   CoA + Pyruvate -> Acetyl-CoA + Formate  (cytosol)
   Genes: AAK04762_1 or (AAK04762_1 and AAK05911_1)

6. Acetaldehyde dehydrogenase (acetylating) (ACALD), EC 1.2.1.10
   Acetaldehyde + CoA + NAD+ <-> Acetyl-CoA + H+ + NADH  (cytosol)
   Genes: AAK06253_1

7. Acetaldehyde dehydrogenase (ADHEr)
   Acetyl-CoA + 2 H+ + 2 NADH -> CoA + Ethanol + 2 NAD+  (cytosol)
   Genes: AAK06253_1

8. Alcohol dehydrogenase (ethanol) (ALCD2x), EC 1.1.1.71
   Ethanol + NAD+ <-> Acetaldehyde + H+ + NADH  (cytosol)
   Genes: AAK05905_1 or AAK06253_1

9. Alcohol dehydrogenase  reverse rxn  acetaldehyde   ethanol (ALCD2ir), EC 1.1.1.71
   Acetaldehyde + H+ + NADH -> Ethanol + NAD+  (cytosol)
   Genes: AAK05905_1 or AAK06253_1

10. Succinyl-CoA:acetate CoA transferase (SUCOAACTr), EC 2.8.3.18
   Acetate + Succinyl-CoA <-> Acetyl-CoA + Succinate  (cytosol)

11. Pyruvate Oxidase (2) (POX2)
   H+ + H2O + 1.5 O2 + Phosphate + Pyruvate -> Acetyl phosphate + CO2 + 2 Hydrogen peroxide  (cytosol)
   Genes: AAK06142_1

12. D-Lactaldehyde NAD+ oxidoreductase (glutathione-formylating) (LALDO)
   Reduced glutathione + D-Lactaldehyde + NAD+ <-> H+ + (R)-S-Lactoylglutathione + NADH  (cytosol)

Genes: AAK06253_1, AAK06110_1, AAK06111_1, AAK05905_1, AAK04762_1, AAK05911_1, AAK06142_1, AAK05757_1